# Cobalamin transport and metabolism - Chryseobacterium sp. IHB B 17019
KEGG pathway cih04980
Organism: Chryseobacterium sp. IHB B 17019 (Prokaryotes > Bacteria > Bacteroidota > Chryseobacterium)
The steps and any description are KEGG's general ones. This genome's genes are matched to them by orthology.
Class: Organismal Systems > Digestive system

## Interactions and regulation (reference wiring, genes placed by orthology)
- ATE47_11095 [MMAB] activates Cob(II)alamin by binding.
- Cobamide coenzyme activates ATE47_08050 [MUT]/ATE47_18085 [MUT].
- Cobamide coenzyme binds ATE47_18040 [MMAA].
- ATE47_18040 [MMAA] binds ATE47_08050 [MUT]/ATE47_18085 [MUT].

## Genes
- ATE47_11095: cob(I)yrinic acid a c-diamide adenosyltransferase [K00798; EC 2.5.1.17]
- ATE47_18040: protein kinase [K07588; EC 3.6.5.-]
- ATE47_08050: methylmalonyl-CoA mutase [K01847; EC 5.4.99.2]
- ATE47_18085: methylmalonyl-CoA mutase [K01847; EC 5.4.99.2]
- ATE47_14655: methionine synthase [K00548; EC 2.1.1.13]
- ATE47_14665: 5-methyltetrahydrofolate--homocysteine methyltransferase [K00548; EC 2.1.1.13]
